AGORA2 Escherichia coli 2871950: Taurine and hypotaurine metabolism
Organism: Escherichia coli 2871950
3 reactions and 8 genes.

reaction | equation | compartment | EC | gene rule | PMID
LCYSTCBOXL: 3-Sulfoalanine Carboxy-Lyase | L-cysteate(1-) + proton -> Carbon dioxide + Taurine | cytosol | 4.1.1.15, 4.1.1.29 | WP_000978651.1 or WP_001295380.1 | -
TAUAT: L-arginine:taurine amidinotransferase | L-arginine + Taurine <-> Ornithine + Taurocyamine | cytosol | - | EC2871950_RS22435 or EC2871950_RS04195 or WP_001706759.1 or EC2871950_RS14020 or EC2871950_RS25220 | -
r0381: Hypotaurine:NAD+ Oxidoreductase | Water + Hypotaurine + Nicotinamide adenine dinucleotide <-> proton + Nicotinamide adenine dinucleotide - reduced + Taurine | cytosol | - | WP_001705509.1 | -

Genes: WP_000978651.1, WP_001295380.1, EC2871950_RS22435, EC2871950_RS04195, WP_001706759.1, EC2871950_RS14020, EC2871950_RS25220, WP_001705509.1